Oxford Tomato Core Model (cropsinsilico/ODE_FBA_Photosynthesis2021): GDP-mannose biosynthesis II
Organism: an organism or community that the file does not name
4 reactions.

1. 2.7.7.13-RXN:Mannose-1-phosphate guanylyltransferase
   0.65 GTP + MANNOSE-1P + 0.35 aGTP + H+ => GDP-MANNOSE + 0.35 aPPI + 0.65 PPi  (cytoplasm)

2. PGLUCISOM-RXN:Glucose-6-phosphate isomerase, EC 5.3.1.9
   GLC-6-P <=> FRUCTOSE-6P  (cytoplasm)

3. MANNPISOM-RXN:Mannose-6-phosphate isomerase, EC 5.3.1.8
   FRUCTOSE-6P <=> MANNOSE-6P  (cytoplasm)

4. PGLUCISOM-RXN:Glucose-6-phosphate isomerase, EC 5.3.1.9
   GLC-6-P <=> FRUCTOSE-6P  (plastid)